Model_iCZ946 (Fabian11lrg/CobraPy-Model-Photosynthesis): Glycerolipid metabolism (part 3 of 4)
Organism: an organism or community that the file does not name
359 reactions and 36 genes.

175. betaine lipid synthase (trimethylase) (18:1(11Z)/18:1(11Z)) (TM18111Z18111Z)
   3 S-Adenosyl-L-methionine + diacylglycerolhomoserine (18:1(11Z)/18:1(11Z)) -> 3 S-Adenosyl-L-homocysteine + diacylglyceryl-N,N,N-trimethylhomoserine (18:1(11Z)/18:1(11Z)) + 3 H+  (cytoplasm)
   Genes: augustus_masked_Scaffold_79-abinit-gene-0.2

176. 1,2-diacyl-sn-glycerol acylhydrolase (18:1(11Z)/18:1(11Z)) (DAGAH18111Z18111Z), EC 3.1.1.3
   1,2-Diacyl-sn-glycerol (1,2-di-(11Z)-octadecenoyl, 18:1(11Z)/18:1(11Z)) + H2O -> H+ + 1-monoacylglycerol (18:1(11Z)) + octadecenoate (18:1(11Z))  (cytoplasm)
   Genes: genemark_Scaffold_1035-abinit-gene-0.23

177. 1-acylglycerol acylhydrolase (18:1(11Z)) (MAGAH18111Z), EC 3.1.1.23
   H2O + 1-monoacylglycerol (18:1(11Z)) -> Glycerol + H+ + octadecenoate (18:1(11Z))  (cytoplasm)
   Genes: genemark_Scaffold_335-abinit-gene-0.8

178. diacylglycerol kinase (18:1(11Z)/18:1(11Z)) (DAGK181), EC 2.7.1.107
   1,2-Diacyl-sn-glycerol (1,2-di-(11Z)-octadecenoyl, 18:1(11Z)/18:1(11Z)) + ATP -> ADP + H+ + 1-(11Z)-octadecenoyl,2-(11Z)-octadecenoyl-sn-glycerol 3-phosphate  (cytoplasm)
   Genes: maker_Scaffold_1614-snap-gene-0.26 or maker_Scaffold_1527-augustus-gene-0.24

179. phosphatidate phosphatase (18:1(11Z)/18:1(11Z)) (PAPA181), EC 3.1.3.4
   H2O + 1-(11Z)-octadecenoyl,2-(11Z)-octadecenoyl-sn-glycerol 3-phosphate -> 1,2-Diacyl-sn-glycerol (1,2-di-(11Z)-octadecenoyl, 18:1(11Z)/18:1(11Z)) + Phosphate  (cytoplasm)
   Genes: maker_Scaffold_1521-augustus-gene-0.24 or maker_Scaffold_1571-augustus-gene-0.57

180. phospholipid: diacylglycerol acyltransferase (16:0) (PLDAGAT18111Z18111Z1601), EC 2.3.1.158
   1,2-Diacyl-sn-glycerol (1,2-di-(11Z)-octadecenoyl, 18:1(11Z)/18:1(11Z)) + 1-(11Z)-octadecenoyl,2-hexadecanoyl-sn-glycerol 3-phosphate -> 1-octadec-11-enoyl-sn-glycerol 3-phosphate + Triacylglycerol (18:1(11Z)/18:1(11Z)/16:0)  (cytoplasm)
   Genes: maker_Scaffold_112-augustus-gene-0.87

181. 1-octadec-11-enoyl-sn-glycerol 3-phosphate O-acyltransferase (n-C16:0) (CoA substrate) (AGPATCOA18111Z160), EC 2.3.1.51
   1-octadec-11-enoyl-sn-glycerol 3-phosphate + Palmitoyl-CoA (n-C16:0CoA) -> CoA + 1-(11Z)-octadecenoyl,2-hexadecanoyl-sn-glycerol 3-phosphate  (cytoplasm)
   Genes: maker_Scaffold_3256-snap-gene-0.9

182. phospholipid: diacylglycerol acyltransferase (16:0) (PLDAGAT16018111Z1601), EC 2.3.1.158
   1,2-Diacyl-sn-glycerol (1-hexadecanoyl,2-(11Z)-octadecenoyl, 16:0/18:1(11Z)) + 1-(11Z)-octadecenoyl,2-hexadecanoyl-sn-glycerol 3-phosphate -> 1-octadec-11-enoyl-sn-glycerol 3-phosphate + Triacylglycerol (16:0/18:1(11Z)/16:0)  (cytoplasm)
   Genes: maker_Scaffold_112-augustus-gene-0.87

183. 1-octadec-11-enoyl-sn-glycerol 3-phosphate O-acyltransferase ((11Z)-C18:1) (CoA substrate) (AGPATCOA18111Z18111Z), EC 2.3.1.51
   1-octadec-11-enoyl-sn-glycerol 3-phosphate + (11Z)-octadecenoyl-coa -> CoA + 1-(11Z)-octadecenoyl,2-(11Z)-octadecenoyl-sn-glycerol 3-phosphate  (cytoplasm)
   Genes: maker_Scaffold_3256-snap-gene-0.9

184. phospholipid: diacylglycerol acyltransferase (18:1(11Z)) (PLDAGAT16018111Z18111Z2), EC 2.3.1.158
   1,2-Diacyl-sn-glycerol (1-hexadecanoyl,2-(11Z)-octadecenoyl, 16:0/18:1(11Z)) + 1-(11Z)-octadecenoyl,2-(11Z)-octadecenoyl-sn-glycerol 3-phosphate -> 1-octadec-11-enoyl-sn-glycerol 3-phosphate + Triacylglycerol (16:0/18:1(11Z)/18:1(11Z))  (cytoplasm)
   Genes: maker_Scaffold_112-augustus-gene-0.87

185. 1-octadec-11-enoyl-sn-glycerol 3-phosphate O-acyltransferase ((9Z)-C18:1) (CoA substrate) (AGPATCOA18111Z1819Z), EC 2.3.1.51
   1-octadec-11-enoyl-sn-glycerol 3-phosphate + (9Z)-octadecenoyl-coa -> CoA + 1-(11Z)-octadecenoyl,2-(9Z)-octadecenoyl-sn-glycerol 3-phosphate  (cytoplasm)
   Genes: maker_Scaffold_3256-snap-gene-0.9

186. phosphatidate phosphatase (18:1(11Z)/18:1(9Z)) (PAPA18111Z1819Z), EC 3.1.3.4
   H2O + 1-(11Z)-octadecenoyl,2-(9Z)-octadecenoyl-sn-glycerol 3-phosphate -> 1,2-Diacyl-sn-glycerol (1-(11Z)-octadecenoyl,2-(9Z)-octadecenoyl, 18:1(11Z)/18:1(9Z)) + Phosphate  (cytoplasm)
   Genes: maker_Scaffold_1521-augustus-gene-0.24 or maker_Scaffold_1571-augustus-gene-0.57

187. acyl-CoA: diacylglycerol acyltransferase (16:0) (ACOADAGAT18111Z1819Z160), EC 2.3.1.20
   1,2-Diacyl-sn-glycerol (1-(11Z)-octadecenoyl,2-(9Z)-octadecenoyl, 18:1(11Z)/18:1(9Z)) + Palmitoyl-CoA (n-C16:0CoA) -> CoA + Triacylglycerol (18:1(11Z)/18:1(9Z)/16:0)  (cytoplasm)
   Genes: genemark_Scaffold_211-abinit-gene-0.14

188. triacylglycerol acylhydrolase (18:1(11Z)/18:1(9Z)/16:0) (TAGAH18111Z1819Z160), EC 3.1.1.3
   H2O + Triacylglycerol (18:1(11Z)/18:1(9Z)/16:0) -> 1,2-Diacyl-sn-glycerol (1-(11Z)-octadecenoyl,2-(9Z)-octadecenoyl, 18:1(11Z)/18:1(9Z)) + H+ + Hexadecanoate (n-C16:0)  (cytoplasm)
   Genes: maker_Scaffold_256-augustus-gene-0.43 or maker_Scaffold_327-snap-gene-0.105

189. acyl-CoA: diacylglycerol acyltransferase (18:0) (ACOADAGAT18111Z1819Z180), EC 2.3.1.20
   1,2-Diacyl-sn-glycerol (1-(11Z)-octadecenoyl,2-(9Z)-octadecenoyl, 18:1(11Z)/18:1(9Z)) + octadecanoyl-coa -> CoA + Triacylglycerol (18:1(11Z)/18:1(9Z)/18:0)  (cytoplasm)
   Genes: genemark_Scaffold_211-abinit-gene-0.14

190. triacylglycerol acylhydrolase (18:1(11Z)/18:1(9Z)/18:0) (TAGAH18111Z1819Z180), EC 3.1.1.3
   H2O + Triacylglycerol (18:1(11Z)/18:1(9Z)/18:0) -> 1,2-Diacyl-sn-glycerol (1-(11Z)-octadecenoyl,2-(9Z)-octadecenoyl, 18:1(11Z)/18:1(9Z)) + H+ + octadecanoate (n-C18:0)  (cytoplasm)
   Genes: maker_Scaffold_256-augustus-gene-0.43 or maker_Scaffold_327-snap-gene-0.105

191. acyl-CoA: diacylglycerol acyltransferase (18:1(11Z)) (ACOADAGAT18111Z1819Z18111Z), EC 2.3.1.20
   1,2-Diacyl-sn-glycerol (1-(11Z)-octadecenoyl,2-(9Z)-octadecenoyl, 18:1(11Z)/18:1(9Z)) + (11Z)-octadecenoyl-coa -> CoA + Triacylglycerol (18:1(11Z)/18:1(9Z)/18:1(11Z))  (cytoplasm)
   Genes: genemark_Scaffold_211-abinit-gene-0.14

192. triacylglycerol acylhydrolase (18:1(11Z)/18:1(9Z)/18:1(11Z)) (TAGAH18111Z1819Z18111Z), EC 3.1.1.3
   H2O + Triacylglycerol (18:1(11Z)/18:1(9Z)/18:1(11Z)) -> 1,2-Diacyl-sn-glycerol (1-(11Z)-octadecenoyl,2-(9Z)-octadecenoyl, 18:1(11Z)/18:1(9Z)) + H+ + octadecenoate (18:1(11Z))  (cytoplasm)
   Genes: maker_Scaffold_256-augustus-gene-0.43 or maker_Scaffold_327-snap-gene-0.105

193. acyl-CoA: diacylglycerol acyltransferase (18:1(9Z)) (ACOADAGAT18111Z1819Z1819Z), EC 2.3.1.20
   1,2-Diacyl-sn-glycerol (1-(11Z)-octadecenoyl,2-(9Z)-octadecenoyl, 18:1(11Z)/18:1(9Z)) + (9Z)-octadecenoyl-coa -> CoA + Triacylglycerol (18:1(11Z)/18:1(9Z)/18:1(9Z))  (cytoplasm)
   Genes: genemark_Scaffold_211-abinit-gene-0.14

194. triacylglycerol acylhydrolase (18:1(11Z)/18:1(9Z)/18:1(9Z)) (TAGAH18111Z1819Z1819Z), EC 3.1.1.3
   H2O + Triacylglycerol (18:1(11Z)/18:1(9Z)/18:1(9Z)) -> 1,2-Diacyl-sn-glycerol (1-(11Z)-octadecenoyl,2-(9Z)-octadecenoyl, 18:1(11Z)/18:1(9Z)) + H+ + octadecenoate (18:1(9Z))  (cytoplasm)
   Genes: maker_Scaffold_256-augustus-gene-0.43 or maker_Scaffold_327-snap-gene-0.105

195. acyl-CoA: diacylglycerol acyltransferase (18:3(5Z,9Z,12Z)) (ACOADAGAT18111Z1819Z1835Z9Z12Z), EC 2.3.1.20
   1,2-Diacyl-sn-glycerol (1-(11Z)-octadecenoyl,2-(9Z)-octadecenoyl, 18:1(11Z)/18:1(9Z)) + pinolenyl-coa -> CoA + Triacylglycerol (18:1(11Z)/18:1(9Z)/18:3(5Z,9Z,12Z))  (cytoplasm)
   Genes: genemark_Scaffold_211-abinit-gene-0.14

196. triacylglycerol acylhydrolase (18:1(11Z)/18:1(9Z)/18:3(5Z,9Z,12Z)) (TAGAH18111Z1819Z1835Z9Z12Z), EC 3.1.1.3
   H2O + Triacylglycerol (18:1(11Z)/18:1(9Z)/18:3(5Z,9Z,12Z)) -> 1,2-Diacyl-sn-glycerol (1-(11Z)-octadecenoyl,2-(9Z)-octadecenoyl, 18:1(11Z)/18:1(9Z)) + H+ + pinolenic acid (18:3(5Z,9Z,12Z))  (cytoplasm)
   Genes: maker_Scaffold_256-augustus-gene-0.43 or maker_Scaffold_327-snap-gene-0.105

197. acyl-CoA: diacylglycerol acyltransferase (18:4(5Z,9Z,12Z,15Z)) (ACOADAGAT18111Z1819Z1845Z9Z12Z15Z), EC 2.3.1.20
   1,2-Diacyl-sn-glycerol (1-(11Z)-octadecenoyl,2-(9Z)-octadecenoyl, 18:1(11Z)/18:1(9Z)) + coniferonyl-coa -> CoA + Triacylglycerol (18:1(11Z)/18:1(9Z)/18:4(5Z,9Z,12Z,15Z))  (cytoplasm)
   Genes: genemark_Scaffold_211-abinit-gene-0.14

198. triacylglycerol acylhydrolase (18:1(11Z)/18:1(9Z)/18:4(5Z,9Z,12Z,15Z)) (TAGAH18111Z1819Z1845Z9Z12Z15Z), EC 3.1.1.3
   H2O + Triacylglycerol (18:1(11Z)/18:1(9Z)/18:4(5Z,9Z,12Z,15Z)) -> 1,2-Diacyl-sn-glycerol (1-(11Z)-octadecenoyl,2-(9Z)-octadecenoyl, 18:1(11Z)/18:1(9Z)) + coniferonic acid (18:4(5Z,9Z,12Z,15Z))  (cytoplasm)
   Genes: maker_Scaffold_256-augustus-gene-0.43 or maker_Scaffold_327-snap-gene-0.105

199. betaine lipid synthase (3-amino-3-carboxypropyltransferase) (18:1(11Z)/18:1(9Z)) (ACPT18111Z1819Z)
   1,2-Diacyl-sn-glycerol (1-(11Z)-octadecenoyl,2-(9Z)-octadecenoyl, 18:1(11Z)/18:1(9Z)) + S-Adenosyl-L-methionine -> 5-Methylthioadenosine + diacylglycerolhomoserine (18:1(11Z)/18:1(9Z)) + H+  (cytoplasm)
   Genes: augustus_masked_Scaffold_79-abinit-gene-0.2

200. betaine lipid synthase (trimethylase) (18:1(11Z)/18:1(9Z)) (TM18111Z1819Z)
   3 S-Adenosyl-L-methionine + diacylglycerolhomoserine (18:1(11Z)/18:1(9Z)) -> 3 S-Adenosyl-L-homocysteine + diacylglyceryl-N,N,N-trimethylhomoserine (18:1(11Z)/18:1(9Z)) + 3 H+  (cytoplasm)
   Genes: augustus_masked_Scaffold_79-abinit-gene-0.2

201. oleate desaturase (18:1(11Z)/18:2(9Z,12Z)) (DGTS) (DGTSDS18111Z1829Z12Z), EC 1.14.19.-
   diacylglyceryl-N,N,N-trimethylhomoserine (18:1(11Z)/18:1(9Z)) + 2 Reduced ferredoxin + 2 H+ + O2 -> diacylglyceryl-N,N,N-trimethylhomoserine (18:1(11Z)/18:2(9Z,12Z)) + 2 Oxidized ferredoxin + 2 H2O  (cytoplasm)
   Genes: maker_Scaffold_1346-augustus-gene-0.80 or maker_Scaffold_89-augustus-gene-0.152

202. delta5 desaturase (18:1(11Z)/18:3(5Z,9Z,12Z)) (DGTS) (DGTSD5DS18111Z1835Z9Z12Z), EC 1.14.19.-
   diacylglyceryl-N,N,N-trimethylhomoserine (18:1(11Z)/18:2(9Z,12Z)) + 2 Reduced ferredoxin + 2 H+ + O2 -> diacylglyceryl-N,N,N-trimethylhomoserine (18:1(11Z)/18:3(5Z,9Z,12Z)) + 2 Oxidized ferredoxin + 2 H2O  (cytoplasm)
   Genes: maker_Scaffold_1346-augustus-gene-0.80 or maker_Scaffold_89-augustus-gene-0.152

203. linoleate desaturase (18:1(11Z)/18:4(5Z,9Z,12Z,15Z)) (DGTS) (DGTSDS18111Z1845Z9Z12Z15Z), EC 1.14.19.-
   diacylglyceryl-N,N,N-trimethylhomoserine (18:1(11Z)/18:3(5Z,9Z,12Z)) + 2 Reduced ferredoxin + 2 H+ + O2 -> diacylglyceryl-N,N,N-trimethylhomoserine (18:1(11Z)/18:4(5Z,9Z,12Z,15Z)) + 2 Oxidized ferredoxin + 2 H2O  (cytoplasm)
   Genes: maker_Scaffold_1346-augustus-gene-0.80 or maker_Scaffold_89-augustus-gene-0.152

204. 1,2-diacyl-sn-glycerol acylhydrolase (18:1(11Z)/18:1(9Z)) (DAGAH18111Z1819Z), EC 3.1.1.3
   1,2-Diacyl-sn-glycerol (1-(11Z)-octadecenoyl,2-(9Z)-octadecenoyl, 18:1(11Z)/18:1(9Z)) + H2O -> H+ + 1-monoacylglycerol (18:1(11Z)) + octadecenoate (18:1(9Z))  (cytoplasm)
   Genes: genemark_Scaffold_1035-abinit-gene-0.23

205. diacylglycerol kinase (18:1(11Z)/18:1(9Z)) (DAGK18111Z1819Z), EC 2.7.1.107
   1,2-Diacyl-sn-glycerol (1-(11Z)-octadecenoyl,2-(9Z)-octadecenoyl, 18:1(11Z)/18:1(9Z)) + ATP -> ADP + H+ + 1-(11Z)-octadecenoyl,2-(9Z)-octadecenoyl-sn-glycerol 3-phosphate  (cytoplasm)
   Genes: maker_Scaffold_1614-snap-gene-0.26 or maker_Scaffold_1527-augustus-gene-0.24

206. phospholipid: diacylglycerol acyltransferase (18:1(9Z)) (PLDAGAT16018111Z1819Z3), EC 2.3.1.158
   1,2-Diacyl-sn-glycerol (1-hexadecanoyl,2-(11Z)-octadecenoyl, 16:0/18:1(11Z)) + 1-(11Z)-octadecenoyl,2-(9Z)-octadecenoyl-sn-glycerol 3-phosphate -> 1-octadec-11-enoyl-sn-glycerol 3-phosphate + Triacylglycerol (16:0/18:1(11Z)/18:1(9Z))  (cytoplasm)
   Genes: maker_Scaffold_112-augustus-gene-0.87

207. phospholipid: diacylglycerol acyltransferase (18:1(9Z)) (PLDAGAT1601819Z1819Z3), EC 2.3.1.158
   1,2-Diacyl-sn-glycerol (1-hexadecanoyl,2-(9Z)-octadecenoyl, 16:0/18:1(9Z)) + 1-(11Z)-octadecenoyl,2-(9Z)-octadecenoyl-sn-glycerol 3-phosphate -> 1-octadec-11-enoyl-sn-glycerol 3-phosphate + Triacylglycerol (16:0/18:1(9Z)/18:1(9Z))  (cytoplasm)
   Genes: maker_Scaffold_112-augustus-gene-0.87

208. phospholipid: diacylglycerol acyltransferase (18:1(9Z)) (PLDAGAT1801819Z1819Z3), EC 2.3.1.158
   1,2-Diacyl-sn-glycerol (1-octadecanoyl,2-(9Z)-octadecenoyl, 18:0/18:1(9Z)) + 1-(11Z)-octadecenoyl,2-(9Z)-octadecenoyl-sn-glycerol 3-phosphate -> 1-octadec-11-enoyl-sn-glycerol 3-phosphate + Triacylglycerol (18:0/18:1(9Z)/18:1(9Z))  (cytoplasm)
   Genes: maker_Scaffold_112-augustus-gene-0.87

209. phospholipid: diacylglycerol acyltransferase (18:1(9Z)) (PLDAGAT18111Z18111Z1819Z3), EC 2.3.1.158
   1,2-Diacyl-sn-glycerol (1,2-di-(11Z)-octadecenoyl, 18:1(11Z)/18:1(11Z)) + 1-(11Z)-octadecenoyl,2-(9Z)-octadecenoyl-sn-glycerol 3-phosphate -> 1-octadec-11-enoyl-sn-glycerol 3-phosphate + Triacylglycerol (18:1(11Z)/18:1(11Z)/18:1(9Z))  (cytoplasm)
   Genes: maker_Scaffold_112-augustus-gene-0.87

210. phospholipid: diacylglycerol acyltransferase (18:1(9Z)) (PLDAGAT18111Z1819Z1819Z3), EC 2.3.1.158
   1,2-Diacyl-sn-glycerol (1-(11Z)-octadecenoyl,2-(9Z)-octadecenoyl, 18:1(11Z)/18:1(9Z)) + 1-(11Z)-octadecenoyl,2-(9Z)-octadecenoyl-sn-glycerol 3-phosphate -> 1-octadec-11-enoyl-sn-glycerol 3-phosphate + Triacylglycerol (18:1(11Z)/18:1(9Z)/18:1(9Z))  (cytoplasm)
   Genes: maker_Scaffold_112-augustus-gene-0.87

211. phospholipid: diacylglycerol acyltransferase (18:1(9Z)) (PLDAGAT1819Z18111Z1819Z3), EC 2.3.1.158
   1,2-Diacyl-sn-glycerol (1-(9Z)-octadecenoyl,2-(11Z)-octadecenoyl, 18:1(9Z)/18:1(11Z)) + 1-(11Z)-octadecenoyl,2-(9Z)-octadecenoyl-sn-glycerol 3-phosphate -> 1-octadec-11-enoyl-sn-glycerol 3-phosphate + Triacylglycerol (18:1(9Z)/18:1(11Z)/18:1(9Z))  (cytoplasm)
   Genes: maker_Scaffold_112-augustus-gene-0.87

212. triacylglycerol acylhydrolase (18:1(9Z)/18:1(11Z)/18:1(9Z)) (TAGAH1819Z18111Z1819Z), EC 3.1.1.3
   H2O + Triacylglycerol (18:1(9Z)/18:1(11Z)/18:1(9Z)) -> 1,2-Diacyl-sn-glycerol (1-(9Z)-octadecenoyl,2-(11Z)-octadecenoyl, 18:1(9Z)/18:1(11Z)) + H+ + octadecenoate (18:1(9Z))  (cytoplasm)
   Genes: maker_Scaffold_256-augustus-gene-0.43 or maker_Scaffold_327-snap-gene-0.105

213. acyl-CoA: diacylglycerol acyltransferase (16:0) (ACOADAGAT1819Z18111Z160), EC 2.3.1.20
   1,2-Diacyl-sn-glycerol (1-(9Z)-octadecenoyl,2-(11Z)-octadecenoyl, 18:1(9Z)/18:1(11Z)) + Palmitoyl-CoA (n-C16:0CoA) -> CoA + Triacylglycerol (18:1(9Z)/18:1(11Z)/16:0)  (cytoplasm)
   Genes: genemark_Scaffold_211-abinit-gene-0.14

214. triacylglycerol acylhydrolase (18:1(9Z)/18:1(11Z)/16:0) (TAGAH1819Z18111Z160), EC 3.1.1.3
   H2O + Triacylglycerol (18:1(9Z)/18:1(11Z)/16:0) -> 1,2-Diacyl-sn-glycerol (1-(9Z)-octadecenoyl,2-(11Z)-octadecenoyl, 18:1(9Z)/18:1(11Z)) + H+ + Hexadecanoate (n-C16:0)  (cytoplasm)
   Genes: maker_Scaffold_256-augustus-gene-0.43 or maker_Scaffold_327-snap-gene-0.105

215. acyl-CoA: diacylglycerol acyltransferase (18:0) (ACOADAGAT1819Z18111Z180), EC 2.3.1.20
   1,2-Diacyl-sn-glycerol (1-(9Z)-octadecenoyl,2-(11Z)-octadecenoyl, 18:1(9Z)/18:1(11Z)) + octadecanoyl-coa -> CoA + Triacylglycerol (18:1(9Z)/18:1(11Z)/18:0)  (cytoplasm)
   Genes: genemark_Scaffold_211-abinit-gene-0.14

216. triacylglycerol acylhydrolase (18:1(9Z)/18:1(11Z)/18:0) (TAGAH1819Z18111Z180), EC 3.1.1.3
   H2O + Triacylglycerol (18:1(9Z)/18:1(11Z)/18:0) -> 1,2-Diacyl-sn-glycerol (1-(9Z)-octadecenoyl,2-(11Z)-octadecenoyl, 18:1(9Z)/18:1(11Z)) + H+ + octadecanoate (n-C18:0)  (cytoplasm)
   Genes: maker_Scaffold_256-augustus-gene-0.43 or maker_Scaffold_327-snap-gene-0.105

217. acyl-CoA: diacylglycerol acyltransferase (18:1(11Z)) (ACOADAGAT1819Z18111Z18111Z), EC 2.3.1.20
   1,2-Diacyl-sn-glycerol (1-(9Z)-octadecenoyl,2-(11Z)-octadecenoyl, 18:1(9Z)/18:1(11Z)) + (11Z)-octadecenoyl-coa -> CoA + Triacylglycerol (18:1(9Z)/18:1(11Z)/18:1(11Z))  (cytoplasm)
   Genes: genemark_Scaffold_211-abinit-gene-0.14

218. triacylglycerol acylhydrolase (18:1(9Z)/18:1(11Z)/18:1(11Z)) (TAGAH1819Z18111Z18111Z), EC 3.1.1.3
   H2O + Triacylglycerol (18:1(9Z)/18:1(11Z)/18:1(11Z)) -> 1,2-Diacyl-sn-glycerol (1-(9Z)-octadecenoyl,2-(11Z)-octadecenoyl, 18:1(9Z)/18:1(11Z)) + H+ + octadecenoate (18:1(11Z))  (cytoplasm)
   Genes: maker_Scaffold_256-augustus-gene-0.43 or maker_Scaffold_327-snap-gene-0.105

219. acyl-CoA: diacylglycerol acyltransferase (18:1(9Z)) (ACOADAGAT1819Z18111Z1819Z), EC 2.3.1.20
   1,2-Diacyl-sn-glycerol (1-(9Z)-octadecenoyl,2-(11Z)-octadecenoyl, 18:1(9Z)/18:1(11Z)) + (9Z)-octadecenoyl-coa -> CoA + Triacylglycerol (18:1(9Z)/18:1(11Z)/18:1(9Z))  (cytoplasm)
   Genes: genemark_Scaffold_211-abinit-gene-0.14

220. acyl-CoA: diacylglycerol acyltransferase (18:3(5Z,9Z,12Z)) (ACOADAGAT1819Z18111Z1835Z9Z12Z), EC 2.3.1.20
   1,2-Diacyl-sn-glycerol (1-(9Z)-octadecenoyl,2-(11Z)-octadecenoyl, 18:1(9Z)/18:1(11Z)) + pinolenyl-coa -> CoA + Triacylglycerol (18:1(9Z)/18:1(11Z)/18:3(5Z,9Z,12Z))  (cytoplasm)
   Genes: genemark_Scaffold_211-abinit-gene-0.14

221. triacylglycerol acylhydrolase (18:1(9Z)/18:1(11Z)/18:3(5Z,9Z,12Z)) (TAGAH1819Z18111Z1835Z9Z12Z), EC 3.1.1.3
   H2O + Triacylglycerol (18:1(9Z)/18:1(11Z)/18:3(5Z,9Z,12Z)) -> 1,2-Diacyl-sn-glycerol (1-(9Z)-octadecenoyl,2-(11Z)-octadecenoyl, 18:1(9Z)/18:1(11Z)) + H+ + pinolenic acid (18:3(5Z,9Z,12Z))  (cytoplasm)
   Genes: maker_Scaffold_256-augustus-gene-0.43 or maker_Scaffold_327-snap-gene-0.105

222. acyl-CoA: diacylglycerol acyltransferase (18:4(5Z,9Z,12Z,15Z)) (ACOADAGAT1819Z18111Z1845Z9Z12Z15Z), EC 2.3.1.20
   1,2-Diacyl-sn-glycerol (1-(9Z)-octadecenoyl,2-(11Z)-octadecenoyl, 18:1(9Z)/18:1(11Z)) + coniferonyl-coa -> CoA + Triacylglycerol (18:1(9Z)/18:1(11Z)/18:4(5Z,9Z,12Z,15Z))  (cytoplasm)
   Genes: genemark_Scaffold_211-abinit-gene-0.14

223. triacylglycerol acylhydrolase (18:1(9Z)/18:1(11Z)/18:4(5Z,9Z,12Z,15Z)) (TAGAH1819Z18111Z1845Z9Z12Z15Z), EC 3.1.1.3
   H2O + Triacylglycerol (18:1(9Z)/18:1(11Z)/18:4(5Z,9Z,12Z,15Z)) -> 1,2-Diacyl-sn-glycerol (1-(9Z)-octadecenoyl,2-(11Z)-octadecenoyl, 18:1(9Z)/18:1(11Z)) + coniferonic acid (18:4(5Z,9Z,12Z,15Z))  (cytoplasm)
   Genes: maker_Scaffold_256-augustus-gene-0.43 or maker_Scaffold_327-snap-gene-0.105

224. betaine lipid synthase (3-amino-3-carboxypropyltransferase) (18:1(9Z)/18:1(11Z)) (ACPT1819Z18111Z)
   1,2-Diacyl-sn-glycerol (1-(9Z)-octadecenoyl,2-(11Z)-octadecenoyl, 18:1(9Z)/18:1(11Z)) + S-Adenosyl-L-methionine -> 5-Methylthioadenosine + diacylglycerolhomoserine (18:1(9Z)/18:1(11Z)) + H+  (cytoplasm)
   Genes: augustus_masked_Scaffold_79-abinit-gene-0.2

225. betaine lipid synthase (trimethylase) (18:1(9Z)/18:1(11Z)) (TM1819Z18111Z)
   3 S-Adenosyl-L-methionine + diacylglycerolhomoserine (18:1(9Z)/18:1(11Z)) -> 3 S-Adenosyl-L-homocysteine + diacylglyceryl-N,N,N-trimethylhomoserine (18:1(9Z)/18:1(11Z)) + 3 H+  (cytoplasm)
   Genes: augustus_masked_Scaffold_79-abinit-gene-0.2

226. oleate desaturase (18:2(9Z,12Z)/18:1(11Z)) (DGTSDS1829Z12Z18111Z), EC 1.14.19.-
   diacylglyceryl-N,N,N-trimethylhomoserine (18:1(9Z)/18:1(11Z)) + 2 Reduced ferredoxin + 2 H+ + O2 -> diacylglyceryl-N,N,N-trimethylhomoserine (18:2(9Z,12Z)/18:1(11Z)) + 2 Oxidized ferredoxin + 2 H2O  (cytoplasm)
   Genes: maker_Scaffold_1346-augustus-gene-0.80 or maker_Scaffold_89-augustus-gene-0.152

227. linoleate desaturase (18:3(9Z,12Z,15Z)/18:1(11Z)) (DGTSDS1839Z12Z15Z18111Z), EC 1.14.19.-
   diacylglyceryl-N,N,N-trimethylhomoserine (18:2(9Z,12Z)/18:1(11Z)) + 2 Reduced ferredoxin + 2 H+ + O2 -> diacylglyceryl-N,N,N-trimethylhomoserine (18:3(9Z,12Z,15Z)/18:1(11Z)) + 2 Oxidized ferredoxin + 2 H2O  (cytoplasm)
   Genes: maker_Scaffold_1346-augustus-gene-0.80 or maker_Scaffold_89-augustus-gene-0.152

228. 1,2-diacyl-sn-glycerol acylhydrolase (18:1(9Z)/18:1(11Z)) (DAGAH1819Z18111Z), EC 3.1.1.3
   1,2-Diacyl-sn-glycerol (1-(9Z)-octadecenoyl,2-(11Z)-octadecenoyl, 18:1(9Z)/18:1(11Z)) + H2O -> H+ + 1-monoacylglycerol (18:1(9Z)) + octadecenoate (18:1(11Z))  (cytoplasm)
   Genes: genemark_Scaffold_1035-abinit-gene-0.23

229. 1-acylglycerol acylhydrolase (18:1(9Z)) (MAGAH1819Z), EC 3.1.1.23
   H2O + 1-monoacylglycerol (18:1(9Z)) -> Glycerol + H+ + octadecenoate (18:1(9Z))  (cytoplasm)
   Genes: genemark_Scaffold_335-abinit-gene-0.8

230. diacylglycerol kinase (18:1(9Z)/18:1(11Z)) (DAGK1819Z18111Z), EC 2.7.1.107
   1,2-Diacyl-sn-glycerol (1-(9Z)-octadecenoyl,2-(11Z)-octadecenoyl, 18:1(9Z)/18:1(11Z)) + ATP -> ADP + H+ + 1-(9Z)-octadecenoyl,2-(11Z)-octadecenoyl-sn-glycerol 3-phosphate  (cytoplasm)
   Genes: maker_Scaffold_1614-snap-gene-0.26 or maker_Scaffold_1527-augustus-gene-0.24

231. phosphatidate phosphatase (18:1(9Z)/18:1(11Z)) (PAPA1819Z18111Z), EC 3.1.3.4
   H2O + 1-(9Z)-octadecenoyl,2-(11Z)-octadecenoyl-sn-glycerol 3-phosphate -> 1,2-Diacyl-sn-glycerol (1-(9Z)-octadecenoyl,2-(11Z)-octadecenoyl, 18:1(9Z)/18:1(11Z)) + Phosphate  (cytoplasm)
   Genes: maker_Scaffold_1521-augustus-gene-0.24 or maker_Scaffold_1571-augustus-gene-0.57

232. phospholipid: diacylglycerol acyltransferase (16:0) (PLDAGAT1819Z18111Z1601), EC 2.3.1.158
   1,2-Diacyl-sn-glycerol (1-(9Z)-octadecenoyl,2-(11Z)-octadecenoyl, 18:1(9Z)/18:1(11Z)) + 1-(11Z)-octadecenoyl,2-hexadecanoyl-sn-glycerol 3-phosphate -> 1-octadec-11-enoyl-sn-glycerol 3-phosphate + Triacylglycerol (18:1(9Z)/18:1(11Z)/16:0)  (cytoplasm)
   Genes: maker_Scaffold_112-augustus-gene-0.87

233. phospholipid: diacylglycerol acyltransferase (16:0) (PLDAGAT1819Z18111Z1602), EC 2.3.1.158
   1,2-Diacyl-sn-glycerol (1-(9Z)-octadecenoyl,2-(11Z)-octadecenoyl, 18:1(9Z)/18:1(11Z)) + 1-(9Z)-octadecenoyl,2-hexadecanoyl-sn-glycerol 3-phosphate -> 1-octadec-9-enoyl-sn-glycerol 3-phosphate + Triacylglycerol (18:1(9Z)/18:1(11Z)/16:0)  (cytoplasm)
   Genes: maker_Scaffold_112-augustus-gene-0.87

234. 1-octadec-9-enoyl-sn-glycerol 3-phosphateO-acyltransferase (n-C16:0) (CoA substrate) (AGPATCOA1819Z160), EC 2.3.1.51
   1-octadec-9-enoyl-sn-glycerol 3-phosphate + Palmitoyl-CoA (n-C16:0CoA) -> CoA + 1-(9Z)-octadecenoyl,2-hexadecanoyl-sn-glycerol 3-phosphate  (cytoplasm)
   Genes: maker_Scaffold_3256-snap-gene-0.9

235. phospholipid: diacylglycerol acyltransferase (16:0) (PLDAGAT16018111Z1602), EC 2.3.1.158
   1,2-Diacyl-sn-glycerol (1-hexadecanoyl,2-(11Z)-octadecenoyl, 16:0/18:1(11Z)) + 1-(9Z)-octadecenoyl,2-hexadecanoyl-sn-glycerol 3-phosphate -> 1-octadec-9-enoyl-sn-glycerol 3-phosphate + Triacylglycerol (16:0/18:1(11Z)/16:0)  (cytoplasm)
   Genes: maker_Scaffold_112-augustus-gene-0.87

236. 1-octadec-9-enoyl-sn-glycerol 3-phosphateO-acyltransferase ((11Z)-C18:1) (CoA substrate) (AGPATCOA1819Z18111Z), EC 2.3.1.51
   1-octadec-9-enoyl-sn-glycerol 3-phosphate + (11Z)-octadecenoyl-coa -> CoA + 1-(9Z)-octadecenoyl,2-(11Z)-octadecenoyl-sn-glycerol 3-phosphate  (cytoplasm)
   Genes: maker_Scaffold_3256-snap-gene-0.9

237. phospholipid: diacylglycerol acyltransferase (18:1(11Z)) (PLDAGAT16018111Z18111Z3), EC 2.3.1.158
   1,2-Diacyl-sn-glycerol (1-hexadecanoyl,2-(11Z)-octadecenoyl, 16:0/18:1(11Z)) + 1-(9Z)-octadecenoyl,2-(11Z)-octadecenoyl-sn-glycerol 3-phosphate -> 1-octadec-9-enoyl-sn-glycerol 3-phosphate + Triacylglycerol (16:0/18:1(11Z)/18:1(11Z))  (cytoplasm)
   Genes: maker_Scaffold_112-augustus-gene-0.87

238. 1-octadec-9-enoyl-sn-glycerol 3-phosphateO-acyltransferase ((9Z)-C18:1) (CoA substrate) (AGPATCOA1819Z1819Z), EC 2.3.1.51
   1-octadec-9-enoyl-sn-glycerol 3-phosphate + (9Z)-octadecenoyl-coa -> CoA + 1,2-di-(9Z)-octadecenoyl-sn-glycerol 3-phosphate  (cytoplasm)
   Genes: maker_Scaffold_3256-snap-gene-0.9

239. phosphatidate phosphatase (18:1(9Z)/18:1(9Z)) (PAPA1819Z1819Z), EC 3.1.3.4
   H2O + 1,2-di-(9Z)-octadecenoyl-sn-glycerol 3-phosphate -> 1,2-Diacyl-sn-glycerol (1,2-di-(9Z)-octadecenoyl, 18:1(9Z)/18:1(9Z)) + Phosphate  (cytoplasm)
   Genes: maker_Scaffold_1521-augustus-gene-0.24 or maker_Scaffold_1571-augustus-gene-0.57

240. acyl-CoA: diacylglycerol acyltransferase (16:0) (ACOADAGAT1819Z1819Z160), EC 2.3.1.20
   1,2-Diacyl-sn-glycerol (1,2-di-(9Z)-octadecenoyl, 18:1(9Z)/18:1(9Z)) + Palmitoyl-CoA (n-C16:0CoA) -> CoA + Triacylglycerol (18:1(9Z)/18:1(9Z)/16:0)  (cytoplasm)
   Genes: genemark_Scaffold_211-abinit-gene-0.14

241. triacylglycerol acylhydrolase (18:1(9Z)/18:1(9Z)/16:0) (TAGAH1819Z1819Z160), EC 3.1.1.3
   H2O + Triacylglycerol (18:1(9Z)/18:1(9Z)/16:0) -> 1,2-Diacyl-sn-glycerol (1,2-di-(9Z)-octadecenoyl, 18:1(9Z)/18:1(9Z)) + H+ + Hexadecanoate (n-C16:0)  (cytoplasm)
   Genes: maker_Scaffold_256-augustus-gene-0.43 or maker_Scaffold_327-snap-gene-0.105

242. acyl-CoA: diacylglycerol acyltransferase (18:0) (ACOADAGAT1819Z1819Z180), EC 2.3.1.20
   1,2-Diacyl-sn-glycerol (1,2-di-(9Z)-octadecenoyl, 18:1(9Z)/18:1(9Z)) + octadecanoyl-coa -> CoA + Triacylglycerol (18:1(9Z)/18:1(9Z)/18:0)  (cytoplasm)
   Genes: genemark_Scaffold_211-abinit-gene-0.14

243. triacylglycerol acylhydrolase (18:1(9Z)/18:1(9Z)/18:0) (TAGAH1819Z1819Z180), EC 3.1.1.3
   H2O + Triacylglycerol (18:1(9Z)/18:1(9Z)/18:0) -> 1,2-Diacyl-sn-glycerol (1,2-di-(9Z)-octadecenoyl, 18:1(9Z)/18:1(9Z)) + H+ + octadecanoate (n-C18:0)  (cytoplasm)
   Genes: maker_Scaffold_256-augustus-gene-0.43 or maker_Scaffold_327-snap-gene-0.105

244. acyl-CoA: diacylglycerol acyltransferase (18:1(11Z)) (ACOADAGAT1819Z1819Z18111Z), EC 2.3.1.20
   1,2-Diacyl-sn-glycerol (1,2-di-(9Z)-octadecenoyl, 18:1(9Z)/18:1(9Z)) + (11Z)-octadecenoyl-coa -> CoA + Triacylglycerol (18:1(9Z)/18:1(9Z)/18:1(11Z))  (cytoplasm)
   Genes: genemark_Scaffold_211-abinit-gene-0.14

245. triacylglycerol acylhydrolase (18:1(9Z)/18:1(9Z)/18:1(11Z)) (TAGAH1819Z1819Z18111Z), EC 3.1.1.3
   H2O + Triacylglycerol (18:1(9Z)/18:1(9Z)/18:1(11Z)) -> 1,2-Diacyl-sn-glycerol (1,2-di-(9Z)-octadecenoyl, 18:1(9Z)/18:1(9Z)) + H+ + octadecenoate (18:1(11Z))  (cytoplasm)
   Genes: maker_Scaffold_256-augustus-gene-0.43 or maker_Scaffold_327-snap-gene-0.105

246. acyl-CoA: diacylglycerol acyltransferase (18:1(9Z)) (ACOADAGAT1819Z1819Z1819Z), EC 2.3.1.20
   1,2-Diacyl-sn-glycerol (1,2-di-(9Z)-octadecenoyl, 18:1(9Z)/18:1(9Z)) + (9Z)-octadecenoyl-coa -> CoA + Triacylglycerol (18:1(9Z)/18:1(9Z)/18:1(9Z))  (cytoplasm)
   Genes: genemark_Scaffold_211-abinit-gene-0.14

247. triacylglycerol acylhydrolase (18:1(9Z)/18:1(9Z)/18:1(9Z)) (TAGAH1819Z1819Z1819Z), EC 3.1.1.3
   H2O + Triacylglycerol (18:1(9Z)/18:1(9Z)/18:1(9Z)) -> 1,2-Diacyl-sn-glycerol (1,2-di-(9Z)-octadecenoyl, 18:1(9Z)/18:1(9Z)) + H+ + octadecenoate (18:1(9Z))  (cytoplasm)
   Genes: maker_Scaffold_256-augustus-gene-0.43 or maker_Scaffold_327-snap-gene-0.105

248. acyl-CoA: diacylglycerol acyltransferase (18:3(5Z,9Z,12Z)) (ACOADAGAT1819Z1819Z1835Z9Z12Z), EC 2.3.1.20
   1,2-Diacyl-sn-glycerol (1,2-di-(9Z)-octadecenoyl, 18:1(9Z)/18:1(9Z)) + pinolenyl-coa -> CoA + Triacylglycerol (18:1(9Z)/18:1(9Z)/18:3(5Z,9Z,12Z))  (cytoplasm)
   Genes: genemark_Scaffold_211-abinit-gene-0.14

249. triacylglycerol acylhydrolase (18:1(9Z)/18:1(9Z)/18:3(5Z,9Z,12Z)) (TAGAH1819Z1819Z1835Z9Z12Z), EC 3.1.1.3
   H2O + Triacylglycerol (18:1(9Z)/18:1(9Z)/18:3(5Z,9Z,12Z)) -> 1,2-Diacyl-sn-glycerol (1,2-di-(9Z)-octadecenoyl, 18:1(9Z)/18:1(9Z)) + H+ + pinolenic acid (18:3(5Z,9Z,12Z))  (cytoplasm)
   Genes: maker_Scaffold_256-augustus-gene-0.43 or maker_Scaffold_327-snap-gene-0.105

250. acyl-CoA: diacylglycerol acyltransferase (18:4(5Z,9Z,12Z,15Z)) (ACOADAGAT1819Z1819Z1845Z9Z12Z15Z), EC 2.3.1.20
   1,2-Diacyl-sn-glycerol (1,2-di-(9Z)-octadecenoyl, 18:1(9Z)/18:1(9Z)) + coniferonyl-coa -> CoA + Triacylglycerol (18:1(9Z)/18:1(9Z)/18:4(5Z,9Z,12Z,15Z))  (cytoplasm)
   Genes: genemark_Scaffold_211-abinit-gene-0.14

251. triacylglycerol acylhydrolase (18:1(9Z)/18:1(9Z)/18:4(5Z,9Z,12Z,15Z)) (TAGAH1819Z1819Z1845Z9Z12Z15Z), EC 3.1.1.3
   H2O + Triacylglycerol (18:1(9Z)/18:1(9Z)/18:4(5Z,9Z,12Z,15Z)) -> 1,2-Diacyl-sn-glycerol (1,2-di-(9Z)-octadecenoyl, 18:1(9Z)/18:1(9Z)) + coniferonic acid (18:4(5Z,9Z,12Z,15Z))  (cytoplasm)
   Genes: maker_Scaffold_256-augustus-gene-0.43 or maker_Scaffold_327-snap-gene-0.105

252. betaine lipid synthase (3-amino-3-carboxypropyltransferase) (18:1(9Z)/18:1(9Z)) (ACPT1819Z1819Z)
   1,2-Diacyl-sn-glycerol (1,2-di-(9Z)-octadecenoyl, 18:1(9Z)/18:1(9Z)) + S-Adenosyl-L-methionine -> 5-Methylthioadenosine + diacylglycerolhomoserine (18:1(9Z)/18:1(9Z)) + H+  (cytoplasm)
   Genes: augustus_masked_Scaffold_79-abinit-gene-0.2

253. betaine lipid synthase (trimethylase) (18:1(9Z)/18:1(9Z)) (TM1819Z1819Z)
   3 S-Adenosyl-L-methionine + diacylglycerolhomoserine (18:1(9Z)/18:1(9Z)) -> 3 S-Adenosyl-L-homocysteine + diacylglyceryl-N,N,N-trimethylhomoserine (18:1(9Z)/18:1(9Z)) + 3 H+  (cytoplasm)
   Genes: augustus_masked_Scaffold_79-abinit-gene-0.2

254. oleate desaturase (18:1(9Z)/18:2(9Z,12Z)) (DGTS) (DGTSDS1819Z1829Z12Z), EC 1.14.19.-
   diacylglyceryl-N,N,N-trimethylhomoserine (18:1(9Z)/18:1(9Z)) + 2 Reduced ferredoxin + 2 H+ + O2 -> diacylglyceryl-N,N,N-trimethylhomoserine (18:1(9Z)/18:2(9Z,12Z)) + 2 Oxidized ferredoxin + 2 H2O  (cytoplasm)
   Genes: maker_Scaffold_1346-augustus-gene-0.80 or maker_Scaffold_89-augustus-gene-0.152

255. delta5 desaturase (18:1(9Z)/18:3(5Z,9Z,12Z)) (DGTS) (DGTSD5DS1819Z1835Z9Z12Z), EC 1.14.19.-
   diacylglyceryl-N,N,N-trimethylhomoserine (18:1(9Z)/18:2(9Z,12Z)) + 2 Reduced ferredoxin + 2 H+ + O2 -> diacylglyceryl-N,N,N-trimethylhomoserine (18:1(9Z)/18:3(5Z,9Z,12Z)) + 2 Oxidized ferredoxin + 2 H2O  (cytoplasm)
   Genes: maker_Scaffold_1346-augustus-gene-0.80 or maker_Scaffold_89-augustus-gene-0.152

256. linoleate desaturase (18:1(9Z)/18:4(5Z,9Z,12Z,15Z)) (DGTS) (DGTSDS1819Z1845Z9Z12Z15Z), EC 1.14.19.-
   diacylglyceryl-N,N,N-trimethylhomoserine (18:1(9Z)/18:3(5Z,9Z,12Z)) + 2 Reduced ferredoxin + 2 H+ + O2 -> diacylglyceryl-N,N,N-trimethylhomoserine (18:1(9Z)/18:4(5Z,9Z,12Z,15Z)) + 2 Oxidized ferredoxin + 2 H2O  (cytoplasm)
   Genes: maker_Scaffold_1346-augustus-gene-0.80 or maker_Scaffold_89-augustus-gene-0.152

257. linoleate desaturase (18:2(9Z,12Z)/18:4(5Z,9Z,12Z,15Z)) (DGTSDS1829Z12Z1845Z9Z12Z15Z1), EC 1.14.19.-
   diacylglyceryl-N,N,N-trimethylhomoserine (18:1(9Z)/18:4(5Z,9Z,12Z,15Z)) + 2 Reduced ferredoxin + 2 H+ + O2 -> diacylglyceryl-N,N,N-trimethylhomoserine (18:2(9Z,12Z)/18:4(5Z,9Z,12Z,15Z)) + 2 Oxidized ferredoxin + 2 H2O  (cytoplasm)
   Genes: maker_Scaffold_1346-augustus-gene-0.80 or maker_Scaffold_89-augustus-gene-0.152

258. linoleate desaturase (18:3(9Z,12Z,15Z)/18:4(5Z,9Z,12Z,15Z)) (DGTSDS1839Z12Z15Z1845Z9Z12Z15Z1), EC 1.14.19.-
   diacylglyceryl-N,N,N-trimethylhomoserine (18:2(9Z,12Z)/18:4(5Z,9Z,12Z,15Z)) + 2 Reduced ferredoxin + 2 H+ + O2 -> diacylglyceryl-N,N,N-trimethylhomoserine (18:3(9Z,12Z,15Z)/18:4(5Z,9Z,12Z,15Z)) + 2 Oxidized ferredoxin + 2 H2O  (cytoplasm)
   Genes: maker_Scaffold_1346-augustus-gene-0.80 or maker_Scaffold_89-augustus-gene-0.152

259. oleate desaturase (18:2(9Z,12Z)/18:3(5Z,9Z,12Z)) (DGTS) (DGTSDS1829Z12Z1835Z9Z12Z), EC 1.14.19.-
   diacylglyceryl-N,N,N-trimethylhomoserine (18:1(9Z)/18:3(5Z,9Z,12Z)) + 2 Reduced ferredoxin + 2 H+ + O2 -> diacylglyceryl-N,N,N-trimethylhomoserine (18:2(9Z,12Z)/18:3(5Z,9Z,12Z)) + 2 Oxidized ferredoxin + 2 H2O  (cytoplasm)
   Genes: maker_Scaffold_1346-augustus-gene-0.80 or maker_Scaffold_89-augustus-gene-0.152

260. oleate desaturase (18:2(9Z,12Z)/18:4(5Z,9Z,12Z,15Z)) (DGTSDS1829Z12Z1845Z9Z12Z15Z2), EC 1.14.19.-
   diacylglyceryl-N,N,N-trimethylhomoserine (18:2(9Z,12Z)/18:3(5Z,9Z,12Z)) + 2 Reduced ferredoxin + 2 H+ + O2 -> diacylglyceryl-N,N,N-trimethylhomoserine (18:2(9Z,12Z)/18:4(5Z,9Z,12Z,15Z)) + 2 Oxidized ferredoxin + 2 H2O  (cytoplasm)
   Genes: maker_Scaffold_1346-augustus-gene-0.80 or maker_Scaffold_89-augustus-gene-0.152

261. linoleate desaturase (18:3(9Z,12Z,15Z)/18:3(5Z,9Z,12Z)) (DGTSDS1839Z12Z15Z1835Z9Z12Z), EC 1.14.19.-
   diacylglyceryl-N,N,N-trimethylhomoserine (18:2(9Z,12Z)/18:3(5Z,9Z,12Z)) + 2 Reduced ferredoxin + 2 H+ + O2 -> diacylglyceryl-N,N,N-trimethylhomoserine (18:3(9Z,12Z,15Z)/18:3(5Z,9Z,12Z)) + 2 Oxidized ferredoxin + 2 H2O  (cytoplasm)
   Genes: maker_Scaffold_1346-augustus-gene-0.80 or maker_Scaffold_89-augustus-gene-0.152

262. linoleate desaturase (18:3(9Z,12Z,15Z)/18:4(5Z,9Z,12Z,15Z)) (DGTSDS1839Z12Z15Z1845Z9Z12Z15Z2), EC 1.14.19.-
   diacylglyceryl-N,N,N-trimethylhomoserine (18:3(9Z,12Z,15Z)/18:3(5Z,9Z,12Z)) + 2 Reduced ferredoxin + 2 H+ + O2 -> diacylglyceryl-N,N,N-trimethylhomoserine (18:3(9Z,12Z,15Z)/18:4(5Z,9Z,12Z,15Z)) + 2 Oxidized ferredoxin + 2 H2O  (cytoplasm)
   Genes: maker_Scaffold_1346-augustus-gene-0.80 or maker_Scaffold_89-augustus-gene-0.152

263. oleate desaturase (18:2(9Z,12Z)/18:2(9Z,12Z)) (DGTSDS1829Z12Z1829Z12Z2), EC 1.14.19.-
   diacylglyceryl-N,N,N-trimethylhomoserine (18:1(9Z)/18:2(9Z,12Z)) + 2 Reduced ferredoxin + 2 H+ + O2 -> diacylglyceryl-N,N,N-trimethylhomoserine (18:2(9Z,12Z)/18:2(9Z,12Z)) + 2 Oxidized ferredoxin + 2 H2O  (cytoplasm)
   Genes: maker_Scaffold_1346-augustus-gene-0.80 or maker_Scaffold_89-augustus-gene-0.152

264. delta5 desaturase (18:2(9Z,12Z)/18:3(5Z,9Z,12Z)) (DGTSD5DS1829Z12Z1835Z9Z12Z), EC 1.14.19.-
   diacylglyceryl-N,N,N-trimethylhomoserine (18:2(9Z,12Z)/18:2(9Z,12Z)) + 2 Reduced ferredoxin + 2 H+ + O2 -> diacylglyceryl-N,N,N-trimethylhomoserine (18:2(9Z,12Z)/18:3(5Z,9Z,12Z)) + 2 Oxidized ferredoxin + 2 H2O  (cytoplasm)
   Genes: maker_Scaffold_1346-augustus-gene-0.80 or maker_Scaffold_89-augustus-gene-0.152

265. oleate desaturase (18:2(9Z,12Z)/18:1(9Z)) (DGTSDS1829Z12Z1819Z), EC 1.14.19.-
   diacylglyceryl-N,N,N-trimethylhomoserine (18:1(9Z)/18:1(9Z)) + 2 Reduced ferredoxin + 2 H+ + O2 -> diacylglyceryl-N,N,N-trimethylhomoserine (18:2(9Z,12Z)/18:1(9Z)) + 2 Oxidized ferredoxin + 2 H2O  (cytoplasm)
   Genes: maker_Scaffold_1346-augustus-gene-0.80 or maker_Scaffold_89-augustus-gene-0.152

266. oleate desaturase (18:2(9Z,12Z)/18:2(9Z,12Z)) (DGTSDS1829Z12Z1829Z12Z1), EC 1.14.19.-
   diacylglyceryl-N,N,N-trimethylhomoserine (18:2(9Z,12Z)/18:1(9Z)) + 2 Reduced ferredoxin + 2 H+ + O2 -> diacylglyceryl-N,N,N-trimethylhomoserine (18:2(9Z,12Z)/18:2(9Z,12Z)) + 2 Oxidized ferredoxin + 2 H2O  (cytoplasm)
   Genes: maker_Scaffold_1346-augustus-gene-0.80 or maker_Scaffold_89-augustus-gene-0.152

267. linoleate desaturase (18:3(9Z,12Z,15Z)/18:1(9Z)) (DGTSDS1839Z12Z15Z1819Z), EC 1.14.19.-
   diacylglyceryl-N,N,N-trimethylhomoserine (18:2(9Z,12Z)/18:1(9Z)) + 2 Reduced ferredoxin + 2 H+ + O2 -> diacylglyceryl-N,N,N-trimethylhomoserine (18:3(9Z,12Z,15Z)/18:1(9Z)) + 2 Oxidized ferredoxin + 2 H2O  (cytoplasm)
   Genes: maker_Scaffold_1346-augustus-gene-0.80 or maker_Scaffold_89-augustus-gene-0.152

268. 1,2-diacyl-sn-glycerol acylhydrolase (18:1(9Z)/18:1(9Z)) (DAGAH1819Z1819Z), EC 3.1.1.3
   1,2-Diacyl-sn-glycerol (1,2-di-(9Z)-octadecenoyl, 18:1(9Z)/18:1(9Z)) + H2O -> H+ + 1-monoacylglycerol (18:1(9Z)) + octadecenoate (18:1(9Z))  (cytoplasm)
   Genes: genemark_Scaffold_1035-abinit-gene-0.23